Gut microbiome atlas model msp_0493: Folate biosynthesis
Organism: [Eubacterium] sp. CAG:603 & sp.  2789STDY5608818 (metagenomic species pangenome msp_0493)
12 reactions.
The model file names no subsystems; reactions are grouped by the subsystem or pathway that their identifiers have in BiGG, VMH, KEGG or MetaCyc, so a group may be only a fragment of its pathway.

1. GTP 7,8-8,9-dihydrolase, EC 3.5.4.16
   H2O + GTP -> Formamidopyrimidine nucleoside triphosphate  (cytosol)

2. Formamidopyrimidine nucleoside triphosphate 7,8-8,9-dihydrolase, EC 3.5.4.16
   H2O + Formamidopyrimidine nucleoside triphosphate <-> Formate + H+ + 2,5-Diaminopyrimidine nucleoside triphosphate  (cytosol)

3. GTP 7,8-8,9-dihydrolase, EC 3.5.4.16, 6.-.-.-
   2,5-Diaminopyrimidine nucleoside triphosphate <-> 2,5-Diamino-6-(5'-triphosphoryl-3',4'-trihydroxy-2'-oxopentyl)- amino-4-oxopyrimidine  (cytosol)

4. 2-Amino-4-hydroxy-6-(erythro-1,2,3-trihydroxypropyl), EC 3.5.4.16
   2,5-Diamino-6-(5'-triphosphoryl-3',4'-trihydroxy-2'-oxopentyl)- amino-4-oxopyrimidine -> H2O + 7,8-Dihydroneopterin 3'-triphosphate  (cytosol)

5. 2-Amino-4-hydroxy-6-(erythro-1,2,3-trihydroxypropyl), EC 4.2.3.12
   7,8-Dihydroneopterin 3'-triphosphate <-> H+ + Triphosphate + 6-Pyruvoyltetrahydropterin  (cytosol)

6. chorismate:L-glutamine aminotransferase, EC 2.6.1.85
   L-Glutamine + Chorismate -> L-Glutamate + ADC  (cytosol)

7. Tetrahydrofolate:L-glutamate gamma-ligase (ADP-forming), EC 6.3.2.17
   ATP + L-Glutamate + Tetrahydrofolate -> ADP + Phosphate + H+ + THF-L-glutamate  (cytosol)

8. 7,8-dihydropteroate:L-glutamate ligase (ADP-forming), EC 6.3.2.12, 6.3.2.17
   ATP + L-Glutamate + Dihydropteroate -> ADP + Phosphate + H+ + Dihydrofolate  (cytosol)

9. 2-Amino-4-hydroxy-6-(D-erythro-1,2,3-trihydroxypropyl)-7,8-, EC 4.1.2.25
   Dihydroneopterin <-> Glycolaldehyde + 6-hydroxymethyl dihydropterin  (cytosol)

10. 2-Amino-4-hydroxy-6-hydroxymethyl-7,8-dihydropteridine:4-, EC 2.5.1.15
   ABEE + 6-hydroxymethyl dihydropterin -> H2O + Dihydropteroate  (cytosol)

11. ATP:2-amino-4-hydroxy-6-hydroxymethyl-7,8-dihydropteridine, EC 2.7.6.3
   ATP + 6-hydroxymethyl dihydropterin -> AMP + 2-Amino-4-hydroxy-6-hydroxymethyl-7-8-dihydropteridinediphosphate  (cytosol)

12. 2-Amino-4-hydroxy-6-hydroxymethyl-7,8-dihydropteridine-, EC 2.5.1.15
   ABEE + 2-Amino-4-hydroxy-6-hydroxymethyl-7-8-dihydropteridinediphosphate -> PPi + Dihydropteroate  (cytosol)